Pathway: Biosynthesis of various plant secondary metabolites - Streptomyces sp. N50
KEGG pathway strk00999
Organism: Streptomyces sp. N50 (Prokaryotes > Bacteria > Actinomycetota > Streptomyces)
Genes are placed on KEGG's reference pathway by orthology. The organism may not use every step.
Only part of this genome's gene assignments is listed here.
Class: Metabolism > Biosynthesis of other secondary metabolites

[Reactions]
  cis-beta-D-Glucosyl-2-hydroxycinnamate => cis-2-Hydroxycinnamate. cis-beta-D-Glucosyl-2-hydroxycinnamate + H2O <=> cis-2-Hydroxycinnamate + D-Glucose (R04998, EC 3.2.1.21). Catalysed by beta-glucosidase: R2B38_32795; beta-glucosidase: R2B38_02080.
